One subsystem of Path2Models BMID000000142461, a genome-scale metabolic model of Mycoplasma gallisepticum NC08_2008.031-4-3P: 9 reactions and 5 genes.
The model assigns no subsystems; reactions are grouped by the KEGG pathway of their KEGG reaction, so a group may be only a fragment of its pathway. Arrows are two-way because the pipeline did not curate directions.

1. 5,10-Methylenetetrahydrofolate:dUMP C-methyltransferase, EC 2.1.1.45
   (6R)-5,10-methylenetetrahydrofolate + dUMP <-> dTMP + dihydrofolate(2-)  (intracellular)
   Genes: HFMG08NCA_0344
   KEGG R02101

2. 5,10-Methylenetetrahydrofolate:glycine hydroxymethyltransferase, EC 2.1.2.1
   (6R)-5,10-methylenetetrahydrofolate + H2O + glycine <-> L-serine + (6S)-5,6,7,8-tetrahydrofolate  (intracellular)
   Genes: HFMG08NCA_2174
   KEGG R00945

3. 10-Formyltetrahydrofolate:L-methionyl-tRNA N-formyltransferase, EC 2.1.2.9
   (6S)-5,6,7,8-tetrahydrofolate + N-formylmethionyl-tRNA(fMet) <-> 10-formyltetrahydrofolate(2-) + Met-tRNA(Met)  (intracellular)
   Genes: HFMG08NCA_0957
   KEGG R03940

4. 5,10-Methenyltetrahydrofolate 5-hydrolase (decyclizing), EC 3.5.4.9, 6.3.4.3
   H2O + (6R)-5,10-methenyltetrahydrofolate <-> H(+) + 10-formyltetrahydrofolate(2-)  (intracellular)
   Genes: HFMG08NCA_5301
   KEGG R01655

5. 5,10-Methylenetetrahydrofolate:D-alanine 2-hydroxymethyltransferase, EC 2.1.2.7
   D-alanine zwitterion + (6R)-5,10-methylenetetrahydrofolate + H2O <-> 2-methylserine zwitterion + (6S)-5,6,7,8-tetrahydrofolate  (intracellular)
   Genes: HFMG08NCA_2174
   KEGG R01225

6. S-aminomethyldihydrolipoylprotein:(6S)-tetrahydrofolate aminomethyltransferase (ammonia-forming), EC 2.1.2.10
   NH4(+) + dihydrolipoylprotein + (6R)-5,10-methylenetetrahydrofolate <-> (6S)-5,6,7,8-tetrahydrofolate + S(8)-aminomethyldihydrolipoylprotein  (intracellular)
   Genes: HFMG08NCA_2174
   KEGG R04125

7. 5,10-methylenetetrahydrofolate:NADP+ oxidoreductase, EC 1.5.1.5
   (6R)-5,10-methylenetetrahydrofolate + NADP(+) <-> (6R)-5,10-methenyltetrahydrofolate + NADPH  (intracellular)
   Genes: HFMG08NCA_5301
   KEGG R01220

8. 5-Formyltetrahydrofolate cyclo-ligase (ADP-forming), EC 6.3.3.2
   H(+) + ATP + 5-Formyltetrahydrofolate <-> H(+) + (6R)-5,10-methenyltetrahydrofolate + ADP + phosphate  (intracellular)
   Genes: HFMG08NCA_2837
   KEGG R02301

9. 5,10-methylenetetrahydrofolate:NAD+ oxidoreductase, EC 1.5.1.15, 1.5.1.5
   (6R)-5,10-methylenetetrahydrofolate + NAD(+) <-> NADH(2-) + (6R)-5,10-methenyltetrahydrofolate  (intracellular)
   Genes: HFMG08NCA_5301
   KEGG R01218

Subsystem: One carbon pool by folate